Nucleotide sugar metabolism in Enterococcus faecium TX0082
Subsystem of AGORA2 Enterococcus faecium TX0082, a genome-scale metabolic model of Enterococcus faecium TX0082, version 2.01. It holds 3 reactions and 8 genes.

- dTTP + D-Glucose 1-phosphate + H+ → dTDP-glucose(2-) + Diphosphate in the cytosol. Glucose-1-Phosphate Thymidylyltransferase (EC 2.7.7.24), encoded by rfbA or HMPREF9522_RS15055. MetaNetX MNXR69063.
- dTDP-glucose(2-) → dTDP-4-dehydro-6-deoxy-alpha-D-glucose(2-) + H2O in the cytosol. DTDPglucose 4, 6-Dehydratase (EC 4.2.1.46), encoded by HMPREF9522_RS15045 or HMPREF9522_RS14865 or WP_002297059.1 or rfbB. MetaNetX MNXR5009.
- ATP + alpha-D-Ribose 5-phosphate ⇌ ADP + H+ + D-Ribose 1,5-bisphosphate in the cytosol. ATP:D-ribose-5-phosphate 1-phosphotransferase, encoded by E6A31_RS10500 or HMPREF9522_RS04570.